Pathway: Chloroalkane and chloroalkene degradation - Staphylococcus aureus subsp. aureus T0131 (MRSA)
KEGG pathway sut00625
Organism: Staphylococcus aureus subsp. aureus T0131 (MRSA) (Prokaryotes > Bacteria > Bacilli > Staphylococcus)
Genes are placed on KEGG's reference pathway by orthology. The organism may not use every step.
Class: Metabolism > Xenobiotics biodegradation and metabolism

Reactions:
Chloroacetaldehyde => Chloroacetic acid. Chloroacetaldehyde + NAD+ + H2O <=> Chloroacetic acid + NADH + H+ (R05286, EC 1.2.1.3). Catalysed by aldehyde dehydrogenase (NAD+): SAT0131_00158, SAT0131_02285.
trans-3-Chloro-2-propene-1-ol => trans-3-Chloroallyl aldehyde. trans-3-Chloro-2-propene-1-ol + NAD+ <=> trans-3-Chloroallyl aldehyde + NADH + H+ (R05233, EC 1.1.1.1). Catalysed by acetaldehyde dehydrogenase / alcohol dehydrogenase: SAT0131_00138; alcohol dehydrogenase, propanol-preferring: SAT0131_00672.
trans-3-Chloroallyl aldehyde => trans-3-Chloroacrylic acid. trans-3-Chloroallyl aldehyde + H2O <=> trans-3-Chloroacrylic acid + 2 H+ (R05237, EC 1.2.1.3). Catalysed by aldehyde dehydrogenase (NAD+): SAT0131_00158, SAT0131_02285.
cis-3-Chloro-2-propene-1-ol => cis-3-Chloroallyl aldehyde. cis-3-Chloro-2-propene-1-ol + NAD+ <=> cis-3-Chloroallyl aldehyde + NADH + H+ (R05234, EC 1.1.1.1). Catalysed by acetaldehyde dehydrogenase / alcohol dehydrogenase: SAT0131_00138; alcohol dehydrogenase, propanol-preferring: SAT0131_00672.
cis-3-Chloroallyl aldehyde => cis-3-Chloroacrylic acid. cis-3-Chloroallyl aldehyde + H2O <=> cis-3-Chloroacrylic acid + 2 H+ (R05238, EC 1.2.1.3). Catalysed by aldehyde dehydrogenase (NAD+): SAT0131_00158, SAT0131_02285.
